# Terpenoid backbone biosynthesis - Lactococcus lactis subsp. lactis IO-1
KEGG pathway lls00900
Organism: Lactococcus lactis subsp. lactis IO-1 (Prokaryotes > Bacteria > Bacilli > Lactococcus)
The steps and any description are KEGG's general ones. This genome's genes are matched to them by orthology.
Class: Metabolism > Metabolism of terpenoids and polyketides

C10-C20 isoprenoid biosynthesis, bacteria (module M00364, complete in this genome)
(1) Dimethylallyl diphosphate + Isopentenyl diphosphate => Geranyl diphosphate. Dimethylallyl diphosphate + Isopentenyl diphosphate <=> Diphosphate + Geranyl diphosphate (R01658, EC 2.5.1.1). Catalysed by geranylgeranyl diphosphate synthase, type II: ispA (lilo_0793).
(2) Geranyl diphosphate + Isopentenyl diphosphate => trans,trans-Farnesyl diphosphate. Geranyl diphosphate + Isopentenyl diphosphate <=> Diphosphate + trans,trans-Farnesyl diphosphate (R02003, EC 2.5.1.10). Catalysed by geranylgeranyl diphosphate synthase, type II: ispA.
(3) trans,trans-Farnesyl diphosphate + Isopentenyl diphosphate => Geranylgeranyl diphosphate. trans,trans-Farnesyl diphosphate + Isopentenyl diphosphate <=> Diphosphate + Geranylgeranyl diphosphate (R02061, EC 2.5.1.29). Catalysed by geranylgeranyl diphosphate synthase, type II: ispA.

C5 isoprenoid biosynthesis, mevalonate pathway (module M00095, partly present)
(1) Acetyl-CoA <=> Acetoacetyl-CoA. 2 Acetyl-CoA <=> CoA + Acetoacetyl-CoA (R00238, EC 2.3.1.9). Catalysed by acetyl-CoA C-acetyltransferase: fadA (lilo_1766), thiL (lilo_1495).
(2) Acetoacetyl-CoA + Acetyl-CoA => (S)-3-Hydroxy-3-methylglutaryl-CoA. (S)-3-Hydroxy-3-methylglutaryl-CoA + CoA <=> Acetyl-CoA + H2O + Acetoacetyl-CoA (R01978, EC 2.3.3.10). Catalysed by hydroxymethylglutaryl-CoA synthase: hmcM (lilo_1496).
(3) (S)-3-Hydroxy-3-methylglutaryl-CoA => (R)-Mevalonate. Reaction R02082. No gene is listed for this step.
(4) (R)-Mevalonate => (R)-5-Phosphomevalonate. ATP + (R)-Mevalonate <=> ADP + (R)-5-Phosphomevalonate (R02245, EC 2.7.1.36). Catalysed by mevalonate kinase: yeaG (lilo_0367).
(5) (R)-5-Phosphomevalonate => (R)-5-Diphosphomevalonate. ATP + (R)-5-Phosphomevalonate <=> ADP + (R)-5-Diphosphomevalonate (R03245, EC 2.7.4.2). Catalysed by phosphomevalonate kinase: yebA (lilo_0369).
(6) (R)-5-Diphosphomevalonate => Isopentenyl diphosphate. ATP + (R)-5-Diphosphomevalonate <=> ADP + Orthophosphate + Isopentenyl diphosphate + CO2 (R01121, EC 4.1.1.33). Catalysed by diphosphomevalonate decarboxylase: yeaH (lilo_0368).
(7) Isopentenyl diphosphate <=> Dimethylallyl diphosphate (R01123, EC 5.3.3.2). Catalysed by isopentenyl-diphosphate Delta-isomerase: yebB (lilo_0370).

Further reactions
* (S)-3-Hydroxy-3-methylglutaryl-CoA <=> (R)-Mevalonate. (R)-Mevalonate + CoA + 2 NAD+ <=> (S)-3-Hydroxy-3-methylglutaryl-CoA + 2 NADH + 2 H+ (R02081, EC 1.1.1.88). Catalysed by hydroxymethylglutaryl-CoA reductase: mvaA (lilo_1494).
* D-Glyceraldehyde 3-phosphate + Pyruvate <=> 1-Deoxy-D-xylulose 5-phosphate. Pyruvate + D-Glyceraldehyde 3-phosphate <=> 1-Deoxy-D-xylulose 5-phosphate + CO2 (R05636, EC 2.2.1.7). Catalysed by 1-deoxy-D-xylulose-5-phosphate synthase: dxsB (lilo_1652), dxsA (lilo_1399).
* trans,trans-Farnesyl diphosphate => di-trans,poly-cis-Undecaprenyl diphosphate. trans,trans-Farnesyl diphosphate + 8 Isopentenyl diphosphate <=> di-trans,poly-cis-Undecaprenyl diphosphate + 8 Diphosphate (R06447, EC 2.5.1.31). Catalysed by undecaprenyl diphosphate synthase: uppS (lilo_2112).

Modules complete in this genome
* C10-C20 isoprenoid biosynthesis, bacteria (M00364)
